Cholesterol metabolism in an organism that the file does not name
Subsystem of Published model iAI549, a genome-scale metabolic model of an organism that the file does not name. It holds 1 reaction and 1 gene.
The model file names no subsystems; reactions are grouped by the subsystem or pathway that their identifiers have in BiGG, VMH, KEGG or MetaCyc, so a group may be only a fragment of its pathway.

1. farnesyltranstransferase (FRTT), EC 2.5.1.29
   Farnesyl diphosphate + Isopentenyl diphosphate -> Geranylgeranyl diphosphate + Diphosphate  (cytosol)
   Genes: 67